One subsystem of Thermus thermophilus HB8 SEED model (ModelSEED/ProjectNotebooks), a genome-scale metabolic model of Thermus thermophilus HB8: 23 reactions and 15 genes.

1. Deoxyinosine:orthophosphate ribosyltransferase, EC 2.4.2.1
   Phosphate + H+ + Deoxyinosine <=> HYXN + deoxyribose-1-phosphate  (cytosol)
   Genes: (peg.13) or (peg.1746)

2. inosine:orthophosphate ribosyltransferase, EC 2.4.2.1
   Phosphate + H+ + Inosine <=> HYXN + Ribose 1-phosphate  (cytosol)
   Genes: (peg.13) or (peg.1746)

3. IMP:pyrophosphate phosphoribosyltransferase, EC 2.4.2.8
   PRPP + HYXN => PPi + IMP  (cytosol)
   Genes: peg.251

4. IMP:L-aspartate ligase (GDP-forming), EC 6.3.4.4
   GTP + L-Aspartate + IMP => Phosphate + GDP + 2 H+ + Adenylosuccinate  (cytosol)
   Genes: peg.253

5. N6-(1,2-Dicarboxyethyl)AMP AMP-lyase, EC 4.3.2.2
   Adenylosuccinate <=> AMP + Fumarate  (cytosol)
   Genes: peg.1825

6. IMP:NAD+ oxidoreductase, EC 1.1.1.205
   H2O + NAD + IMP <=> NADH + H+ + XMP  (cytosol)
   Genes: (peg.380) or (peg.473)

7. Xanthosine-5'-phosphate:L-glutamine amido-ligase (AMP-forming), EC 6.3.5.2
   H2O + ATP + L-Glutamine + XMP => PPi + AMP + L-Glutamate + H+ + GMP  (cytosol)
   Genes: peg.1864

8. Guanosine 5'-monophosphate phosphohydrolase, EC 3.1.3.5
   H2O + GMP => Phosphate + H+ + Guanosine  (cytosol)
   Genes: peg.1581

9. guanosine:orthophosphate ribosyltransferase, EC 2.4.2.1
   Phosphate + H+ + Guanosine <=> Guanine + Ribose 1-phosphate  (cytosol)
   Genes: (peg.13) or (peg.1746)

10. GMP:pyrophosphate phosphoribosyltransferase, EC 2.4.2.7
   PRPP + Guanine => PPi + GMP  (cytosol)
   Genes: (peg.251) or (peg.692)

11. Adenosine:orthophosphate ribosyltransferase, EC 2.4.2.1
   Phosphate + H+ + Adenosine <=> Adenine + Ribose 1-phosphate  (cytosol)
   Genes: (peg.13) or (peg.1746)

12. AMP:pyrophosphate phosphoribosyltransferase, EC 2.4.2.7
   PRPP + Adenine => PPi + AMP  (cytosol)
   Genes: peg.1925 and peg.1926

13. Xanthosine:orthophosphate ribosyltransferase, EC 2.4.2.1
   Phosphate + H+ + Xanthosine <=> XAN + Ribose 1-phosphate  (cytosol)
   Genes: (peg.13) or (peg.1746)

14. XMP:pyrophosphate phosphoribosyltransferase, EC 2.4.2.8
   PRPP + XAN => PPi + XMP  (cytosol)
   Genes: (peg.251) or (peg.692)

15. Xanthosine 5'-phosphate phosphohydrolase, EC 3.1.3.5
   H2O + XMP => Phosphate + H+ + Xanthosine  (cytosol)
   Genes: peg.1581

16. Inosine 5'-monophosphate phosphohydrolase, EC 3.1.3.5
   H2O + IMP => Phosphate + H+ + Inosine  (cytosol)
   Genes: peg.1581

17. 2'-Deoxyguanosine 5'-monophosphate phosphohydrolase, EC 3.1.3.5
   H2O + dGMP => Phosphate + H+ + Deoxyguanosine  (cytosol)
   Genes: peg.1581

18. dGTP triphosphohydrolase, EC 3.1.5.1
   H2O + dGTP <=> H+ + Deoxyguanosine + Triphosphate  (cytosol)
   Genes: peg.453

19. ATP:AMP phosphotransferase, EC 2.7.4.3
   ATP + dAMP <=> ADP + dADP  (cytosol)
   Genes: peg.736

20. 2'-Deoxyadenosine 5'-monophosphate phosphohydrolase, EC 3.1.3.5
   H2O + dAMP => Phosphate + H+ + Deoxyadenosine  (cytosol)
   Genes: peg.1581

21. Adenosine 5'-monophosphate phosphohydrolase, EC 3.1.3.5
   H2O + AMP => Phosphate + H+ + Adenosine  (cytosol)
   Genes: peg.1581

22. ATP:AMP phosphotransferase, EC 2.7.4.3
   ATP + AMP <=> 2 ADP  (cytosol)
   Genes: peg.736

23. ATP:nucleoside-diphosphate phosphatransferase, EC 2.7.4.6
   ATP + GDP <=> ADP + GTP  (cytosol)
   Genes: peg.219

Subsystem: Purine conversions